Path2Models BMID000000141567: Terpenoid backbone biosynthesis
Organism: Burkholderia xenovorans (strain LB400)
18 reactions and 34 genes.
The model assigns no subsystems; reactions are grouped by the KEGG pathway of their KEGG reaction, so a group may be only a fragment of its pathway. Arrows are two-way because the pipeline did not curate directions.

1. Acetyl-CoA:acetyl-CoA C-acetyltransferase (MNXR341_i), EC 2.3.1.16, 2.3.1.9
   CoA + acetoacetyl-CoA(4-) <=> 2 acetyl-CoA(4-)  (intracellular)
   Genes: Bxe_A2273 or Bxe_A2335 or Bxe_A2342 or Bxe_A2763 or Bxe_A2777 or Bxe_A4255 or Bxe_B0377 or Bxe_B0739 or Bxe_C0281 or Bxe_C0332 or Bxe_C0574 or Bxe_C0915
   KEGG R00238

2. 1-Deoxy-D-xylulose-5-phosphate pyruvate-lyase (carboxylating) (MNXR1819_i), EC 2.2.1.7
   H(+) + pyruvate + D-glyceraldehyde 3-phosphate <=> CO(2) + 1-deoxy-D-xylulose 5-phosphate(2-)  (intracellular)
   Genes: Bxe_B2827 or MetaCyc_GJII_4810_MONOMER
   KEGG R05636

3. 1-Deoxy-D-xylulose-5-phosphate isomeroreductase (MNXR1818_i), EC 1.1.1.267
   H(+) + NADPH + 1-deoxy-D-xylulose 5-phosphate(2-) <=> 2-C-methyl-D-erythritol 4-phosphate(2-) + NADP(+)  (intracellular)
   Genes: Bxe_A1688 or MetaCyc_GJII_2839_MONOMER
   KEGG R05688

4. CTP: 2-C-Methyl-D-erythritol 4-phosphate cytidylyltransferase (MNXR3483_i), EC 2.7.7.60
   H(+) + diphosphate(3-) + 4-CDP-2-C-methyl-D-erythritol(2-) <=> H(+) + 2-C-methyl-D-erythritol 4-phosphate(2-) + CTP(3-)  (intracellular)
   Genes: Bxe_A2312 or MetaCyc_GJII_2217_MONOMER
   KEGG R05633

5. dimethyallyl diphosphate:NADP+ oxidoreductase (MNXR57608_i), EC 1.17.1.2
   Dimethylallyl diphosphate + H2O + NADP(+) <=> H(+) + NADPH + 1-hydroxy-2-methyl-2-(E)-butenyl 4-diphosphate  (intracellular)
   Genes: Bxe_A0820 or Bxe_B0018 or MetaCyc_GJII_7633_MONOMER or MetaCyc_GJII_3729_MONOMER
   KEGG R07219

6. (E)-4-hydroxy-3-methylbut-2-en-1-yl-diphosphate:oxidized ferredoxin oxidoreductase (hydrating) (MNXR57061_i), EC 1.17.7.1
   H(+) + 2-C-methyl-D-erythritol 2,4-cyclic diphosphate(2-) + 2 reduced ferredoxin <=> 2 oxidized ferredoxin + H2O + 1-hydroxy-2-methyl-2-(E)-butenyl 4-diphosphate  (intracellular)
   Genes: Bxe_A1594 or MetaCyc_GJII_2939_MONOMER
   KEGG R08689

7. R08210 (MNXR55241_i), EC 1.17.1.2
   Dimethylallyl diphosphate + H2O + NAD(+) <=> H(+) + NADH(2-) + 1-hydroxy-2-methyl-2-(E)-butenyl 4-diphosphate  (intracellular)
   Genes: Bxe_A0820 or Bxe_B0018
   KEGG R08210

8. isopentenyl-diphosphate:NAD(P)+ oxidoreductase (MNXR57060_i), EC 1.17.1.2
   H2O + NADP(+) + Isopentenyl diphosphate <=> H(+) + NADPH + 1-hydroxy-2-methyl-2-(E)-butenyl 4-diphosphate  (intracellular)
   Genes: Bxe_A0820 or Bxe_B0018 or MetaCyc_GJII_7633_MONOMER or MetaCyc_GJII_3729_MONOMER
   KEGG R05884

9. isopentenyl-diphosphate:NAD+ oxidoreductase (MNXR55660_i), EC 1.17.1.2
   H2O + NAD(+) + Isopentenyl diphosphate <=> H(+) + NADH(2-) + 1-hydroxy-2-methyl-2-(E)-butenyl 4-diphosphate  (intracellular)
   Genes: Bxe_A0820 or Bxe_B0018
   KEGG R08209

10. 2-trans,6-trans-farnesol:NADP+ 1-oxidoreductase (MNXR7098_i), EC 1.1.1.216
   H(+) + (2E,6E)-farnesal + NADPH <=> (2E,6E)-farnesol + NADP(+)  (intracellular)
   KEGG R03264

11. ATP:4-(Cytidine 5'-diphospho)-2-C-methyl-D-erythritol 2-phosphotransferase (MNXR1102_i), EC 2.7.1.148
   H(+) + 4-CDP-2-C-methyl-D-erythritol 2-phosphate + ADP <=> 4-CDP-2-C-methyl-D-erythritol(2-) + ATP  (intracellular)
   Genes: Bxe_A4132 or MetaCyc_GJII_336_MONOMER
   KEGG R05634

12. 2-Phospho-4-(cytidine 5'-diphospho)-2-C-methyl-D-erythritol CMP-lyase (cyclizing) (MNXR3474_i), EC 4.6.1.12
   4-CDP-2-C-methyl-D-erythritol 2-phosphate <=> 2-C-methyl-D-erythritol 2,4-cyclic diphosphate(2-) + CMP  (intracellular)
   Genes: Bxe_A2311 or MetaCyc_GJII_2218_MONOMER
   KEGG R05637

13. CAAX protease (MNXR61243_i), EC 3.4.22.-, 3.4.24.84
   H2O + S-Farnesyl protein <=> a peptide + Protein C-terminal S-farnesyl-L-cysteine  (intracellular)
   Genes: Bxe_A1015
   KEGG R09845

14. Isopentenyl-diphosphate delta3-delta2-isomerase (MNXR55657_i), EC 5.3.3.2
   Dimethylallyl diphosphate <=> Isopentenyl diphosphate  (intracellular)
   KEGG R01123

15. GPPSYN-RXN (MNXR55238_i), EC 2.5.1.1, 2.5.1.10, 2.5.1.29
   Dimethylallyl diphosphate + Isopentenyl diphosphate <=> Geranyl diphosphate + diphosphate(3-)  (intracellular)
   Genes: Bxe_B2828
   KEGG R01658

16. Geranyl-diphosphate:isopentenyl-diphosphate geranyltrans-transferase (MNXR55607_i), EC 2.5.1.1, 2.5.1.10, 2.5.1.29
   Geranyl diphosphate + Isopentenyl diphosphate <=> diphosphate(3-) + Farnesyl diphosphate  (intracellular)
   Genes: Bxe_B2828 or MetaCyc_GJII_4809_MONOMER
   KEGG R02003

17. (2E,6E)-farnesyl-diphosphate:isopentenyl-diphosphate cistransferase (adding 8 isopentenyl units) (MNXR55990_i), EC 2.5.1.31
   Farnesyl diphosphate + 8 Isopentenyl diphosphate <=> 8 diphosphate(3-) + Undecaprenyl diphosphate  (intracellular)
   Genes: Bxe_A1686 or MetaCyc_GJII_2841_MONOMER
   KEGG R06447

18. (2E,6E)-farnesyl-diphosphate:isopentenyl-diphosphate farnesyltranstransferase (adding 5 isopentenyl units) (MNXR55805_i), EC 2.5.1.90
   Farnesyl diphosphate + 5 Isopentenyl diphosphate <=> 5 diphosphate(3-) + all-trans-Octaprenyl diphosphate  (intracellular)
   Genes: Bxe_A0506
   KEGG R09248

Genes: Bxe_A2273, Bxe_A2335, Bxe_A2342, Bxe_A2763, Bxe_A2777, Bxe_A4255, Bxe_B0377, Bxe_B0739, Bxe_C0281, Bxe_C0332, Bxe_C0574, Bxe_C0915, Bxe_B2827, MetaCyc_GJII_4810_MONOMER, Bxe_A1688, MetaCyc_GJII_2839_MONOMER, Bxe_A2312, MetaCyc_GJII_2217_MONOMER, Bxe_A4132, MetaCyc_GJII_336_MONOMER, Bxe_A2311, MetaCyc_GJII_2218_MONOMER, Bxe_A1594, MetaCyc_GJII_2939_MONOMER, Bxe_A0820, Bxe_B0018, MetaCyc_GJII_7633_MONOMER, MetaCyc_GJII_3729_MONOMER, Bxe_B2828, MetaCyc_GJII_4809_MONOMER, Bxe_A1686, MetaCyc_GJII_2841_MONOMER, Bxe_A0506, Bxe_A1015